target_model_Cluster23_nrps (kaist-sbml/gem): Reactions with no subsystem
Organism: an organism or community that the file does not name
27 reactions and 81 genes.

reaction | equation | compartment | EC | gene rule | PMID
Cluster03_t1pks | (S)-Methylmalonyl-CoA + Methoxymalonyl-[acp] + 13 Nicotinamide adenine dinucleotide phosphate - reduced + 12 Malonyl-CoA + 13 H+ → 14 Bicarbonate + 6 H2O + Cluster03_t1pks + 13 Nicotinamide adenine dinucleotide phosphate + 14 Coenzyme A | cytoplasm | - | SAP1_RS02590 and SAP1_RS02680 and SAP1_RS02595 and SAP1_RS02610 and SAP1_RS02555 and SAP1_RS02600 and SAP1_RS02615 and SAP1_RS02605 | -
Transport_Cluster03_t1pks | Cluster03_t1pks [cytoplasm] → Cluster03_t1pks [extracellular] | several | - | - | -
Ex_Cluster03_t1pks | Cluster03_t1pks + Cluster03 t1pks e → | extracellular | - | - | -
Cluster04_nrps | H+ + Nicotinamide adenine dinucleotide phosphate - reduced + L-Lysine + L-Glutamine + 2 ATP → 2 H2O + Cluster04_nrps + Nicotinamide adenine dinucleotide phosphate + 2 AMP + 2 Diphosphate | cytoplasm | - | SAP1_RS03525 and SAP1_RS03490 and SAP1_RS03550 and SAP1_RS03535 | -
Transport_Cluster04_nrps | Cluster04_nrps [cytoplasm] → Cluster04_nrps [extracellular] | several | - | - | -
Ex_Cluster04_nrps | Cluster04_nrps + Cluster04 nrps e → | extracellular | - | - | -
Cluster05_otherks_nrps_t1pks | L-Cysteine + L-Glutamate + L-Leucine + 2 L-Alanine + Malonyl-CoA + 5 ATP → Cluster05_otherks_nrps_t1pks + 5 AMP + Coenzyme A + 5 H2O + 5 Diphosphate + Bicarbonate | cytoplasm | - | SAP1_RS04795 and SAP1_RS04850 and SAP1_RS04695 and SAP1_RS04860 and SAP1_RS04765 and SAP1_RS04760 and SAP1_RS04705 and SAP1_RS04720 and SAP1_RS04700 and SAP1_RS04725 and SAP1_RS04825 and SAP1_RS04685 and SAP1_RS04800 and SAP1_RS04680 and SAP1_RS04805 and SAP1_RS04920 and SAP1_RS04620 and SAP1_RS04780 and SAP1_RS04790 and SAP1_RS04655 and SAP1_RS04775 and SAP1_RS04715 and SAP1_RS04710 and SAP1_RS04830 | -
Transport_Cluster05_otherks_nrps_t1pks | Cluster05_otherks_nrps_t1pks [cytoplasm] → Cluster05_otherks_nrps_t1pks [extracellular] | several | - | - | -
Ex_Cluster05_otherks_nrps_t1pks | Cluster05_otherks_nrps_t1pks + Cluster05 otherks nrps t1pks e → | extracellular | - | - | -
Cluster06_t1pks | 5 (S)-Methylmalonyl-CoA + 10 Nicotinamide adenine dinucleotide phosphate - reduced + 7 Malonyl-CoA + 10 H+ → 12 Bicarbonate + 5 H2O + 10 Nicotinamide adenine dinucleotide phosphate + Cluster06_t1pks + 12 Coenzyme A | cytoplasm | - | SAP1_RS05235 and SAP1_RS05230 and SAP1_RS05205 and SAP1_RS05250 and SAP1_RS05195 and SAP1_RS05240 and SAP1_RS05215 and SAP1_RS05210 and SAP1_RS05285 | -
Transport_Cluster06_t1pks | Cluster06_t1pks [cytoplasm] → Cluster06_t1pks [extracellular] | several | - | - | -
Ex_Cluster06_t1pks | Cluster06_t1pks + Cluster06 t1pks e → | extracellular | - | - | -
Cluster09_nrps_t1pks | 2 (S)-Methylmalonyl-CoA + 3 Nicotinamide adenine dinucleotide phosphate - reduced + 3 H+ → 2 Bicarbonate + 2 H2O + 3 Nicotinamide adenine dinucleotide phosphate + Cluster09_nrps_t1pks + 2 Coenzyme A | cytoplasm | - | SAP1_RS08255 and SAP1_RS08260 and SAP1_RS08265 and SAP1_RS08250 | -
Transport_Cluster09_nrps_t1pks | Cluster09_nrps_t1pks [cytoplasm] → Cluster09_nrps_t1pks [extracellular] | several | - | - | -
Ex_Cluster09_nrps_t1pks | Cluster09_nrps_t1pks + Cluster09 nrps t1pks e → | extracellular | - | - | -
Cluster16_t1pks_otherks_t2pks | Nicotinamide adenine dinucleotide phosphate - reduced + 2 (S)-Methylmalonyl-CoA + Malonyl-CoA + H+ → 3 Bicarbonate + Cluster16_t1pks_otherks_t2pks + H2O + Nicotinamide adenine dinucleotide phosphate + 3 Coenzyme A | cytoplasm | - | SAP1_RS12435 and SAP1_RS12440 and SAP1_RS12450 and SAP1_RS12430 and SAP1_RS12420 and SAP1_RS12330 and SAP1_RS12410 and SAP1_RS12505 and SAP1_RS12485 and SAP1_RS12360 and SAP1_RS12445 | -
Transport_Cluster16_t1pks_otherks_t2pks | Cluster16_t1pks_otherks_t2pks [cytoplasm] → Cluster16_t1pks_otherks_t2pks [extracellular] | several | - | - | -
Ex_Cluster16_t1pks_otherks_t2pks | Cluster16_t1pks_otherks_t2pks + Cluster16 t1pks otherks t2pks e → | extracellular | - | - | -
Cluster19_t1pks | 14 H+ + 8 (S)-Methylmalonyl-CoA + 14 Nicotinamide adenine dinucleotide phosphate - reduced + 8 Malonyl-CoA + Methoxymalonyl-[acp] → 6 H2O + Cluster19_t1pks + 17 Bicarbonate + 14 Nicotinamide adenine dinucleotide phosphate + 17 Coenzyme A | cytoplasm | - | SAP1_RS15140 and SAP1_RS15075 and SAP1_RS15065 and SAP1_RS15105 and SAP1_RS15100 and SAP1_RS15080 and SAP1_RS15110 and SAP1_RS15090 and SAP1_RS15095 and SAP1_RS15130 | -
Transport_Cluster19_t1pks | Cluster19_t1pks [cytoplasm] → Cluster19_t1pks [extracellular] | several | - | - | -
Ex_Cluster19_t1pks | Cluster19_t1pks + Cluster19 t1pks e → | extracellular | - | - | -
Cluster22_nrps | L-Alanine + L-Serine + 2 ATP → Cluster22_nrps + 2 AMP + 2 H2O + 2 Diphosphate | cytoplasm | - | SAP1_RS16425 and SAP1_RS16410 and SAP1_RS16420 and SAP1_RS16430 | -
Transport_Cluster22_nrps | Cluster22_nrps [cytoplasm] → Cluster22_nrps [extracellular] | several | - | - | -
Ex_Cluster22_nrps | Cluster22_nrps + Cluster22 nrps e → | extracellular | - | - | -
Cluster23_nrps | L-Valine + L-Serine + L-Threonine + 3 ATP → 3 AMP + Cluster23_nrps + 3 H2O + 3 Diphosphate | cytoplasm | - | SAP1_RS16625 and SAP1_RS16635 and SAP1_RS16620 and SAP1_RS16630 and SAP1_RS16595 and SAP1_RS16640 and SAP1_RS16615 | -
Transport_Cluster23_nrps | Cluster23_nrps [cytoplasm] → Cluster23_nrps [extracellular] | several | - | - | -
Ex_Cluster23_nrps | Cluster23_nrps + Cluster23 nrps e → | extracellular | - | - | -

Genes: SAP1_RS02590, SAP1_RS02680, SAP1_RS02595, SAP1_RS02610, SAP1_RS02555, SAP1_RS02600, SAP1_RS02615, SAP1_RS02605, SAP1_RS03525, SAP1_RS03490, SAP1_RS03550, SAP1_RS03535, SAP1_RS04795, SAP1_RS04850, SAP1_RS04695, SAP1_RS04860, SAP1_RS04765, SAP1_RS04760, SAP1_RS04705, SAP1_RS04720, SAP1_RS04700, SAP1_RS04725, SAP1_RS04825, SAP1_RS04685, SAP1_RS04800, SAP1_RS04680, SAP1_RS04805, SAP1_RS04920, SAP1_RS04620, SAP1_RS04780, SAP1_RS04790, SAP1_RS04655, SAP1_RS04775, SAP1_RS04715, SAP1_RS04710, SAP1_RS04830, SAP1_RS05235, SAP1_RS05230, SAP1_RS05205, SAP1_RS05250, SAP1_RS05195, SAP1_RS05240, SAP1_RS05215, SAP1_RS05210, SAP1_RS05285, SAP1_RS08255, SAP1_RS08260, SAP1_RS08265, SAP1_RS08250, SAP1_RS12435, SAP1_RS12440, SAP1_RS12450, SAP1_RS12430, SAP1_RS12420, SAP1_RS12330, SAP1_RS12410, SAP1_RS12505, SAP1_RS12485, SAP1_RS12360, SAP1_RS12445, SAP1_RS15140, SAP1_RS15075, SAP1_RS15065, SAP1_RS15105, SAP1_RS15100, SAP1_RS15080, SAP1_RS15110, SAP1_RS15090, SAP1_RS15095, SAP1_RS15130, SAP1_RS16425, SAP1_RS16410, SAP1_RS16420, SAP1_RS16430, SAP1_RS16625, SAP1_RS16635, SAP1_RS16620, SAP1_RS16630, SAP1_RS16595, SAP1_RS16640, SAP1_RS16615